Pathway: Metabolic pathways - Shewanella maritima (part 7 of 7)
KEGG pathway smai01100
Organism: Shewanella maritima (Prokaryotes > Bacteria > other Gammaproteobacteria > Shewanella)
The steps and any description are KEGG's general ones. This genome's genes are matched to them by orthology.

Further reactions:
- Tetrahydrobiopterin <=> 7,8-Dihydrobiopterin. Tetrahydrobiopterin + NADP+ <=> 7,8-Dihydrobiopterin + NADPH + H+ (R11765, EC 1.5.1.3). Catalysed by dihydrofolate reductase: EXU30_05820.
- Naringenin <=> Naringenin 7-O-beta-D-glucoside. Naringenin 7-O-beta-D-glucoside + H2O <=> Naringenin + beta-D-Glucose (R13081, EC 3.2.1.21). Catalysed by beta-glucosidase: EXU30_17395; beta-glucosidase: EXU30_17385.
- (S)-4-Hydroxymandelonitrile <=> Dhurrin. Dhurrin + H2O <=> (S)-4-Hydroxymandelonitrile + beta-D-Glucose (R10035, EC 3.2.1.21). Catalysed by beta-glucosidase: EXU30_17395; beta-glucosidase: EXU30_17385.
- Reduced FMN <=> Prenylated FMNH2. Dimethylallyl phosphate + Reduced FMN <=> Prenylated FMNH2 + Orthophosphate (R11225, EC 2.5.1.129). Catalysed by flavin prenyltransferase: EXU30_13475.
- S-(Hydroxymethyl)glutathione <=> S-Formylglutathione. S-(Hydroxymethyl)glutathione + NAD+ <=> S-Formylglutathione + NADH + H+ (R06983, EC 1.1.1.284). Catalysed by S-(hydroxymethyl)glutathione dehydrogenase / alcohol dehydrogenase: EXU30_10310.
- S-Formylglutathione <=> Formate. S-Formylglutathione + H2O <=> Formate + Glutathione (R00527, EC 3.1.2.12). Catalysed by S-formylglutathione hydrolase: fghA (EXU30_10305).
- Molybdoenzyme molybdenum cofactor <=> Guanylyl molybdenum cofactor. Molybdoenzyme molybdenum cofactor + GTP <=> Guanylyl molybdenum cofactor + Diphosphate (R11581, EC 2.7.7.77). Catalysed by molybdenum cofactor guanylyltransferase: mobA (EXU30_10990).
- Molybdoenzyme molybdenum cofactor <=> Cytidylyl molybdenum cofactor. Molybdoenzyme molybdenum cofactor + CTP <=> Cytidylyl molybdenum cofactor + Diphosphate (R11582, EC 2.7.7.76). Catalysed by molybdenum cofactor cytidylyltransferase: EXU30_02520.
- Acrylic acid <=> Propanoate (R13556, EC 1.3.-.-). Catalysed by acrylate reductase flavoprotein subunit: EXU30_09320; acrylate reductase cytochrome subunit: EXU30_09315.
- Propanoate <=> Propanoyl-CoA. ATP + Propanoate + CoA <=> AMP + Diphosphate + Propanoyl-CoA (R00925, EC 6.2.1.1, 6.2.1.17). Catalysed by acetyl-CoA synthetase: acs; propionyl-CoA synthetase: EXU30_15790.
- Propanoate <=> Propanoyl phosphate. ATP + Propanoate <=> ADP + Propanoyl phosphate (R01353, EC 2.7.2.1). Catalysed by acetate kinase: EXU30_18015.
- myo-Inositol 4-phosphate <=> myo-Inositol. myo-Inositol 4-phosphate + H2O <=> myo-Inositol + Orthophosphate (R01186, EC 3.1.3.25). Catalysed by myo-inositol-1(or 4)-monophosphatase: suhB.
- 3,4-Dihydroxymandelaldehyde <=> 3,4-Dihydroxyphenylethyleneglycol. 3,4-Dihydroxyphenylethyleneglycol + NAD+ <=> 3,4-Dihydroxymandelaldehyde + NADH + H+ (R04880, EC 1.1.1.1). Catalysed by S-(hydroxymethyl)glutathione dehydrogenase / alcohol dehydrogenase: EXU30_10310; alcohol dehydrogenase: yiaY (EXU30_03310).
- L-Glutamate 5-semialdehyde <=> L-Glutamate. L-Glutamate 5-semialdehyde + NAD+ + H2O <=> L-Glutamate + NADH + H+ (R00245, EC 1.2.1.88). Catalysed by RHH-type transcriptional regulator, proline utilization regulon repressor / proline dehydrogenase / delta 1-pyrroline-5-carboxylate dehydrogenase: putA.
- 3'-Phosphoadenylyl sulfate <=> Adenylyl sulfate. 3'-Phosphoadenylyl sulfate + H2O <=> Adenylyl sulfate + Orthophosphate (R00508, EC 3.1.3.7). Catalysed by 3'(2'), 5'-bisphosphate nucleotidase: cysQ (EXU30_09505), cysQ (EXU30_17400).
- sn-Glycerol 3-phosphate <=> Glycerone phosphate. sn-Glycerol 3-phosphate + NAD+ <=> Glycerone phosphate + NADH + H+ (R00842, EC 1.1.1.94). Catalysed by glycerol-3-phosphate dehydrogenase (NAD(P)+): gpsA (EXU30_10640).
- sn-Glycerol 3-phosphate <=> Glycerone phosphate. sn-Glycerol 3-phosphate + NADP+ <=> Glycerone phosphate + NADPH + H+ (R00844, EC 1.1.1.94). Catalysed by glycerol-3-phosphate dehydrogenase (NAD(P)+): gpsA.
- sn-Glycerol 3-phosphate <=> Glycerol. ATP + Glycerol <=> ADP + sn-Glycerol 3-phosphate (R00847, EC 2.7.1.30). Catalysed by glycerol kinase: glpK (EXU30_11955).
- sn-Glycerol 3-phosphate <=> 1-Acyl-sn-glycerol 3-phosphate. Acyl phosphate + sn-Glycerol 3-phosphate <=> 1-Acyl-sn-glycerol 3-phosphate + Orthophosphate (R12241, EC 2.3.1.275). Catalysed by acyl phosphate:glycerol-3-phosphate acyltransferase: plsY (EXU30_04440).
- 1-Organyl-2-lyso-sn-glycero-3-phosphocholine <=> 1-Radyl-2-acyl-sn-glycero-3-phosphocholine. 1-Radyl-2-acyl-sn-glycero-3-phosphocholine + H2O <=> 1-Organyl-2-lyso-sn-glycero-3-phosphocholine + Carboxylate (R07387, EC 3.1.1.4). Catalysed by phospholipase A1/A2: EXU30_14310.
- 1,2-Diacyl-sn-glycerol <=> Phosphatidate. ATP + 1,2-Diacyl-sn-glycerol <=> ADP + Phosphatidate (R02240, EC 2.7.1.107). Catalysed by diacylglycerol kinase (ATP): EXU30_01390.
- N-Acetyl-D-glucosamine 6-phosphate <=> D-Glucosamine 6-phosphate. N-Acetyl-D-glucosamine 6-phosphate + H2O <=> D-Glucosamine 6-phosphate + Acetate (R02059, EC 3.5.1.25). Catalysed by N-acetylglucosamine-6-phosphate deacetylase: nagA (EXU30_03065).
- Globotriaosylceramide <=> Globoside. H2O + Globoside <=> N-Acetyl-D-galactosamine + Globotriaosylceramide (R05963, EC 3.2.1.52). Catalysed by hexosaminidase: EXU30_03080.
- GM3 <=> GM2. GM2 + H2O <=> GM3 + N-Acetyl-D-galactosamine (R06004, EC 3.2.1.52). Catalysed by hexosaminidase: EXU30_03080.
- 4-Deoxy-L-threo-hex-4-enopyranuronate <=> 5-Dehydro-4-deoxy-D-glucuronate (R13196, EC 4.2.99.25). Catalysed by unsaturated pyranuronate lyase: EXU30_09965.
- CDP-diacylglycerol <=> Phosphatidylglycerophosphate. CDP-diacylglycerol + sn-Glycerol 3-phosphate <=> CMP + Phosphatidylglycerophosphate (R01801, EC 2.7.8.5). Catalysed by CDP-diacylglycerol---glycerol-3-phosphate 3-phosphatidyltransferase: pgsA (EXU30_16655).
- Phosphatidylglycerophosphate <=> Phosphatidylglycerol. Phosphatidylglycerophosphate + H2O <=> Phosphatidylglycerol + Orthophosphate (R02029, EC 3.1.3.27). Catalysed by phosphatidylglycerophosphatase A: EXU30_05230.
- Cardiolipin <=> Phosphatidylglycerol. 2 Phosphatidylglycerol <=> Cardiolipin + Glycerol (R07390, EC 2.7.8.-). Catalysed by cardiolipin synthase A/B: cls (EXU30_19550).
- Cardiolipin <=> Phosphatidylglycerol. Phosphatidylglycerol + Phosphatidylethanolamine <=> Cardiolipin + Ethanolamine (R11062, EC 2.7.8.-). Catalysed by cardiolipin synthase C: EXU30_14575, EXU30_15930.
- D-Glucose 6-phosphate <=> D-Fructose 6-phosphate (R00771, EC 5.3.1.9). Catalysed by glucose-6-phosphate isomerase: EXU30_15595.
- Lactosylceramide sulfate <=> Gangliotriaosylceramide-II3 sulfate. Gangliotriaosylceramide-II3 sulfate + H2O <=> Lactosylceramide sulfate + N-Acetyl-D-galactosamine (R12963, EC 3.2.1.52). Catalysed by hexosaminidase: EXU30_03080.
- Glutathione <=> Cys-Gly. Glutathione + H2O <=> Cys-Gly + L-Glutamate (R00494, EC 3.4.19.13). Catalysed by gamma-glutamyltranspeptidase / glutathione hydrolase: ggt (EXU30_18630).
- Cys-Gly <=> Glycine + L-Cysteine. Cys-Gly + H2O <=> L-Cysteine + Glycine (R00899, EC 3.4.11.1, 3.4.11.2, 3.4.11.23, 3.4.13.-). Catalysed by leucyl aminopeptidase: pepA (EXU30_04950); aminopeptidase N: EXU30_19300; dipeptidase D: EXU30_05585; PepB aminopeptidase: pepB (EXU30_06330).
- Glutathione <=> (5-L-Glutamyl)-L-amino acid. Glutathione + L-Amino acid <=> Cys-Gly + (5-L-Glutamyl)-L-amino acid (R01262, EC 2.3.2.2). Catalysed by gamma-glutamyltranspeptidase / glutathione hydrolase: ggt.
- Glutathione <=> R-S-Glutathione. RX + Glutathione <=> Halide + R-S-Glutathione (R03522, EC 2.5.1.18). Catalysed by glutathione S-transferase: EXU30_01500, EXU30_04540, EXU30_08955, EXU30_18390.
- R-S-Glutathione <=> R-S-Cysteinylglycine. R-S-Glutathione + H2O <=> R-S-Cysteinylglycine + L-Glutamate (R03916, EC 2.3.2.2). Catalysed by gamma-glutamyltranspeptidase / glutathione hydrolase: ggt.
- R-S-Cysteinylglycine <=> S-Substituted L-cysteine. R-S-Cysteinylglycine + H2O <=> S-Substituted L-cysteine + Glycine (R04951, EC 3.4.11.1, 3.4.11.2, 3.4.11.23, 3.4.13.-). Catalysed by leucyl aminopeptidase: pepA; aminopeptidase N: EXU30_19300; dipeptidase D: EXU30_05585; PepB aminopeptidase: pepB.
- Glutathione disulfide <=> Glutathione. 2 Glutathione + NADP+ <=> Glutathione disulfide + NADPH + H+ (R00115, EC 1.8.1.7). Catalysed by glutathione reductase (NADPH): gorA (EXU30_09180).
- Glutathione disulfide <=> Glutathione. Hydrogen peroxide + 2 Glutathione <=> Glutathione disulfide + 2 H2O (R00274, EC 1.11.1.9). Catalysed by glutathione peroxidase: EXU30_03655, EXU30_16300.
- Nitroalkane <=> Nitrite. Ethylnitronate + Oxygen + Reduced FMN <=> Acetaldehyde + Nitrite + FMN + H2O (R00025, EC 1.13.12.16). Catalysed by nitronate monooxygenase: EXU30_18445.
- 4-Hydroxy-2-oxoglutarate <=> Glyoxylate. 4-Hydroxy-2-oxoglutarate <=> Pyruvate + Glyoxylate (R00470, EC 4.1.3.42). Catalysed by 2-dehydro-3-deoxyphosphogluconate aldolase / (4S)-4-hydroxy-2-oxoglutarate aldolase: EXU30_00405, EXU30_09975.
- L-Asparagine <=> L-Aspartate. L-Asparagine + H2O <=> L-Aspartate + Ammonia (R00485, EC 3.5.1.1). Catalysed by L-asparaginase: EXU30_00615; L-asparaginase / beta-aspartyl-peptidase: EXU30_17675.
- L-Asparagine <=> L-Aspartate. ATP + L-Aspartate + L-Glutamine + H2O <=> AMP + Diphosphate + L-Asparagine + L-Glutamate (R00578, EC 6.3.5.4). Catalysed by asparagine synthase (glutamine-hydrolysing): EXU30_17970.
- ITP <=> IDP. ITP + H2O <=> IDP + Orthophosphate (R00719, EC 3.6.1.73). Catalysed by inosine/xanthosine triphosphatase: yjjX (EXU30_14350).
- ITP <=> IMP. ITP + H2O <=> IMP + Diphosphate (R00720, EC 3.6.1.66). Catalysed by XTP/dITP diphosphohydrolase: rdgB; nucleoside triphosphate diphosphatase: EXU30_05200.
- ITP <=> IDP. ATP + IDP <=> ADP + ITP (R00722, EC 2.7.4.6). Catalysed by nucleoside-diphosphate kinase: EXU30_01895.
- Ethanol <=> Acetaldehyde. Ethanol + NAD+ <=> Acetaldehyde + NADH + H+ (R00754, EC 1.1.1.1). Catalysed by S-(hydroxymethyl)glutathione dehydrogenase / alcohol dehydrogenase: EXU30_10310; alcohol dehydrogenase: yiaY.
- Dolichyl phosphate D-mannose <=> GDP-mannose + Dolichyl phosphate. GDP-mannose + Dolichyl phosphate <=> GDP + Dolichyl phosphate D-mannose (R01009, EC 2.4.1.83). Catalysed by dolichol-phosphate mannosyltransferase: EXU30_17615.
- ADP-ribose <=> D-Ribose 5-phosphate. ADP-ribose + H2O <=> AMP + D-Ribose 5-phosphate (R01054, EC 3.6.1.13, 3.6.1.-). Catalysed by ADP-ribose diphosphatase: EXU30_06660; ADP compounds hydrolase: nudE (EXU30_09510).
- 1,4-beta-D-Xylan <=> D-Xylose. D-Xylose + 1,4-beta-D-Xylan <=> 1,4-beta-D-Xylan + H2O (R01433, EC 3.2.1.37). Catalysed by xylan 1,4-beta-xylosidase: EXU30_13855.
- D-Xylose <=> D-Xylulose (R01432, EC 5.3.1.5). Catalysed by xylose isomerase: xylA.
- Cob(I)alamin <=> Cobamide coenzyme. ATP + Cob(I)alamin <=> Triphosphate + Cobamide coenzyme (R01492, EC 2.5.1.17). Catalysed by cob(I)alamin adenosyltransferase: EXU30_04705, cobO.
- Deoxycytidine <=> dCMP. dCMP + H2O <=> Deoxycytidine + Orthophosphate (R01664, EC 3.1.3.5, 3.1.3.89, 3.1.3.-). Catalysed by 5'-nucleotidase: EXU30_03930; 5'/3'-nucleotidase: surE; 5'-deoxynucleotidase: EXU30_19540; pyrimidine 5'-nucleotidase: EXU30_12595; 5'-nucleotidase / UDP-sugar diphosphatase: EXU30_02195, EXU30_18775.
- Pyridoxal <=> Pyridoxamine. Pyridoxamine + H2O + Oxygen <=> Pyridoxal + Ammonia + Hydrogen peroxide (R01710, EC 1.4.3.5). Catalysed by pyridoxamine 5'-phosphate oxidase: pdxH.
- Pyridoxal <=> Pyridoxine. Pyridoxine + Oxygen <=> Pyridoxal + Hydrogen peroxide (R01711, EC 1.4.3.5). Catalysed by pyridoxamine 5'-phosphate oxidase: pdxH.
- (R)-S-Lactoylglutathione <=> (R)-Lactate. (R)-S-Lactoylglutathione + H2O <=> Glutathione + (R)-Lactate (R01736, EC 3.1.2.6). Catalysed by hydroxyacylglutathione hydrolase: EXU30_02550, gloB (EXU30_20050).
- O-Acetyl-L-homoserine <=> L-Homoserine. Acetyl-CoA + L-Homoserine <=> CoA + O-Acetyl-L-homoserine (R01776, EC 2.3.1.31). Catalysed by homoserine O-succinyltransferase/O-acetyltransferase: EXU30_17490.
- D-Glucosamine <=> D-Glucosamine 6-phosphate. ATP + D-Glucosamine <=> ADP + D-Glucosamine 6-phosphate (R01961, EC 2.7.1.8). Catalysed by glucosamine kinase: EXU30_03075.
- O-Acetyl-L-homoserine <=> L-Homocysteine. O-Acetyl-L-homoserine + Thiosulfate + Thioredoxin + H+ <=> L-Homocysteine + Sulfite + Thioredoxin disulfide + Acetate (R02026). Catalysed by cystathionine gamma-synthase: metB.
- Mannitol <=> D-Mannitol 1-phosphate. D-Mannitol 1-phosphate + H2O <=> Mannitol + Orthophosphate (R02167, EC 3.1.3.22). Catalysed by mannitol-1-/sugar-/sorbitol-6-/2-deoxyglucose-6-phosphatase: hxpB (EXU30_11535).
- Arachidonate <=> Phosphatidylcholine. Phosphatidylcholine + H2O <=> 1-Acyl-sn-glycero-3-phosphocholine + Arachidonate (R01317, EC 3.1.1.4). Catalysed by phospholipase A1/A2: EXU30_14310.
- Nicotinamide-beta-riboside <=> Nicotinamide. Nicotinamide-beta-riboside + Orthophosphate <=> Nicotinamide + alpha-D-Ribose 1-phosphate (R02294, EC 2.4.2.1). Catalysed by purine-nucleoside phosphorylase: deoD.
- Nicotinamide-beta-riboside <=> Nicotinamide D-ribonucleotide. Nicotinamide D-ribonucleotide + H2O <=> Nicotinamide-beta-riboside + Orthophosphate (R02323, EC 3.1.3.5). Catalysed by 5'-nucleotidase: EXU30_03930; 5'/3'-nucleotidase: surE; 5'-nucleotidase / UDP-sugar diphosphatase: EXU30_02195, EXU30_18775.
- Nicotinamide D-ribonucleotide <=> NAD+. NAD+ + H2O <=> AMP + Nicotinamide D-ribonucleotide (R00103, EC 3.6.1.9). Catalysed by nucleoside triphosphate diphosphatase: EXU30_05200.
- Nicotinamide D-ribonucleotide <=> NAD+. ATP + Nicotinamide D-ribonucleotide <=> Diphosphate + NAD+ (R00137, EC 2.7.7.18). Catalysed by nicotinate-nucleotide adenylyltransferase: nadD.
- Nicotinamide D-ribonucleotide <=> Nicotinate D-ribonucleotide. Nicotinamide D-ribonucleotide + H2O <=> Nicotinate D-ribonucleotide + Ammonia (R02322, EC 3.5.1.42). Catalysed by nicotinamide-nucleotide amidase: EXU30_11290.
- Deoxycytidine <=> Deoxyuridine. Deoxycytidine + H2O <=> Deoxyuridine + Ammonia (R02485, EC 3.5.4.5). Catalysed by cytidine deaminase: EXU30_01275.
- Deoxyuridine <=> dUMP. ATP + Deoxyuridine <=> ADP + dUMP (R02099, EC 2.7.1.21). Catalysed by thymidine kinase: EXU30_16365.
- Deoxyuridine <=> dUMP. dUMP + H2O <=> Deoxyuridine + Orthophosphate (R02102, EC 3.1.3.5, 3.1.3.89, 3.1.3.-). Catalysed by 5'-nucleotidase: EXU30_03930; 5'/3'-nucleotidase: surE; 5'-deoxynucleotidase: EXU30_19540; pyrimidine 5'-nucleotidase: EXU30_12595; 5'-nucleotidase / UDP-sugar diphosphatase: EXU30_02195, EXU30_18775.
- Deoxyuridine <=> Uracil. Deoxyuridine + Orthophosphate <=> Uracil + 2-Deoxy-D-ribose 1-phosphate (R02484, EC 2.4.2.3, 2.4.2.4, 2.4.2.1). Catalysed by uridine phosphorylase: EXU30_13255; thymidine phosphorylase: deoA; purine-nucleoside phosphorylase: deoD.
- (R)-S-Lactoylglutathione <=> Methylglyoxal. (R)-S-Lactoylglutathione <=> Glutathione + Methylglyoxal (R02530, EC 4.4.1.5). Catalysed by lactoylglutathione lyase: gloA (EXU30_01740).
- beta-D-Fructose 6-phosphate <=> alpha-D-Glucose 6-phosphate. alpha-D-Glucose 6-phosphate <=> beta-D-Fructose 6-phosphate (R02740, EC 5.3.1.9). Catalysed by glucose-6-phosphate isomerase: EXU30_15595.
- 2-Deoxy-D-ribose 1-phosphate <=> 2-Deoxy-D-ribose 5-phosphate (R02749, EC 5.4.2.7). Catalysed by phosphopentomutase: EXU30_05385.
- 2-Deoxy-D-ribose 5-phosphate <=> D-Glyceraldehyde 3-phosphate. 2-Deoxy-D-ribose 5-phosphate <=> D-Glyceraldehyde 3-phosphate + Acetaldehyde (R01066, EC 4.1.2.4). Catalysed by deoxyribose-phosphate aldolase: EXU30_05395.
- 3-Oxoacyl-[acyl-carrier protein] <=> (3R)-3-Hydroxyacyl-[acyl-carrier protein]. (3R)-3-Hydroxyacyl-[acyl-carrier protein] + NADP+ <=> 3-Oxoacyl-[acyl-carrier protein] + NADPH + H+ (R02767, EC 1.1.1.100). Catalysed by 3-oxoacyl-[acyl-carrier protein] reductase: fabG, EXU30_17525.
- (3R)-3-Hydroxyacyl-[acyl-carrier protein] <=> trans-2,3-Dehydroacyl-[acyl-carrier protein]. (3R)-3-Hydroxyacyl-[acyl-carrier protein] <=> trans-2,3-Dehydroacyl-[acyl-carrier protein] + H2O (R10208, EC 4.2.1.59). Catalysed by 3-hydroxyacyl-[acyl-carrier protein] dehydratase / trans-2-decenoyl-[acyl-carrier protein] isomerase: fabA; 3-hydroxyacyl-[acyl-carrier-protein] dehydratase: fabZ.
- UDP-N-acetylmuramoyl-L-alanine <=> UDP-N-acetylmuramoyl-L-alanyl-D-glutamate. ATP + UDP-N-acetylmuramoyl-L-alanine + D-Glutamate <=> ADP + Orthophosphate + UDP-N-acetylmuramoyl-L-alanyl-D-glutamate (R02783, EC 6.3.2.9). Catalysed by UDP-N-acetylmuramoylalanine--D-glutamate ligase: EXU30_12000.
- UDP-N-acetylmuramoyl-L-alanyl-gamma-D-glutamyl-L-lysine <=> UDPMurNAc(oyl-L-Ala-D-gamma-Glu-L-Lys-D-Ala-D-Ala). ATP + UDP-N-acetylmuramoyl-L-alanyl-gamma-D-glutamyl-L-lysine + D-Alanyl-D-alanine <=> ADP + Orthophosphate + UDPMurNAc(oyl-L-Ala-D-gamma-Glu-L-Lys-D-Ala-D-Ala) (R04573, EC 6.3.2.10). Catalysed by UDP-N-acetylmuramoyl-tripeptide--D-alanyl-D-alanine ligase: murF.
- UDPMurNAc(oyl-L-Ala-D-gamma-Glu-L-Lys-D-Ala-D-Ala) <=> MurAc(oyl-L-Ala-D-gamma-Glu-L-Lys-D-Ala-D-Ala)-diphospho-undecaprenol. UDPMurNAc(oyl-L-Ala-D-gamma-Glu-L-Lys-D-Ala-D-Ala) + di-trans,poly-cis-Undecaprenyl phosphate <=> UMP + MurAc(oyl-L-Ala-D-gamma-Glu-L-Lys-D-Ala-D-Ala)-diphospho-undecaprenol (R05629, EC 2.7.8.13). Catalysed by phospho-N-acetylmuramoyl-pentapeptide-transferase: EXU30_11995.
- MurAc(oyl-L-Ala-D-gamma-Glu-L-Lys-D-Ala-D-Ala)-diphospho-undecaprenol <=> Undecaprenyl-diphospho-N-acetylmuramoyl-(N-acetylglucosamine)-L-alanyl-gamma-D-glutamyl-L-lysyl-D-alanyl-D-alanine. MurAc(oyl-L-Ala-D-gamma-Glu-L-Lys-D-Ala-D-Ala)-diphospho-undecaprenol + UDP-N-acetyl-alpha-D-glucosamine <=> Undecaprenyl-diphospho-N-acetylmuramoyl-(N-acetylglucosamine)-L-alanyl-gamma-D-glutamyl-L-lysyl-D-alanyl-D-alanine + UDP (R05662, EC 2.4.1.227). Catalysed by UDP-N-acetylglucosamine--N-acetylmuramyl-(pentapeptide) pyrophosphoryl-undecaprenol N-acetylglucosamine transferase: murG.
- XTP <=> Xanthosine 5'-phosphate. XTP + H2O <=> Xanthosine 5'-phosphate + Diphosphate (R02720, EC 3.6.1.66). Catalysed by XTP/dITP diphosphohydrolase: rdgB.
- Pantetheine <=> Pantetheine 4'-phosphate. ATP + Pantetheine <=> ADP + Pantetheine 4'-phosphate (R02971, EC 2.7.1.33). Catalysed by type I pantothenate kinase: EXU30_11065.
- Leukotriene B4 <=> Leukotriene A4. Leukotriene A4 + H2O <=> Leukotriene B4 (R03057, EC 3.3.2.6). Catalysed by leukotriene-A4 hydrolase: EXU30_16295.
- UDP-N-acetylmuramoyl-L-alanine <=> UDP-N-acetylmuramate. ATP + UDP-N-acetylmuramate + L-Alanine <=> ADP + Orthophosphate + UDP-N-acetylmuramoyl-L-alanine (R03193, EC 6.3.2.8). Catalysed by UDP-N-acetylmuramate--alanine ligase: EXU30_12015.
- O-Acetyl-L-homoserine <=> L-Cystathionine. O-Acetyl-L-homoserine + L-Cysteine <=> L-Cystathionine + Acetate (R03217, EC 2.5.1.48). Catalysed by cystathionine gamma-synthase: metB.
- 2-Carboxy-2,5-dihydro-5-oxofuran-2-acetate <=> 2-Oxo-2,3-dihydrofuran-5-acetate. 2-Carboxy-2,5-dihydro-5-oxofuran-2-acetate <=> 2-Oxo-2,3-dihydrofuran-5-acetate + CO2 (R03470, EC 4.1.1.44). Catalysed by 4-carboxymuconolactone decarboxylase: EXU30_07905.
- 2',3'-Cyclic AMP <=> 3'-AMP. 2',3'-Cyclic AMP + H2O <=> 3'-AMP (R03537, EC 3.1.4.16). Catalysed by 2',3'-cyclic-nucleotide 2'-phosphodiesterase / 3'-nucleotidase: EXU30_18595.
- 3'-AMP <=> Adenosine. 3'-AMP + H2O <=> Adenosine + Orthophosphate (R01562, EC 3.1.3.6). Catalysed by 2',3'-cyclic-nucleotide 2'-phosphodiesterase / 3'-nucleotidase: EXU30_18595; 5'/3'-nucleotidase: surE.
- 2',3'-Cyclic UMP <=> 3'-UMP. 2',3'-Cyclic UMP + H2O <=> 3'-UMP (R03538, EC 3.1.4.16). Catalysed by 2',3'-cyclic-nucleotide 2'-phosphodiesterase / 3'-nucleotidase: EXU30_18595.
- 3'-UMP <=> Uridine. 3'-UMP + H2O <=> Uridine + Orthophosphate (R01877, EC 3.1.3.6). Catalysed by 2',3'-cyclic-nucleotide 2'-phosphodiesterase / 3'-nucleotidase: EXU30_18595; 5'/3'-nucleotidase: surE.
- Carbamate <=> Carbamoyl phosphate. ATP + Carbamate <=> ADP + Carbamoyl phosphate (R01395, EC 6.3.5.5). Catalysed by carbamoyl-phosphate synthase large subunit: carB; carbamoyl-phosphate synthase small subunit: carA.
- L-Selenocysteine <=> L-Alanine + Hydrogen selenide. L-Selenocysteine + Reduced acceptor <=> Hydrogen selenide + L-Alanine + Acceptor (R03599, EC 4.4.1.16). Catalysed by cysteine desulfurase / selenocysteine lyase: EXU30_14335.
- Hydrogen selenide <=> Selenophosphoric acid. ATP + Hydrogen selenide + H2O <=> AMP + Selenophosphoric acid + Orthophosphate (R03595, EC 2.7.9.3). Catalysed by selenide, water dikinase: selD (EXU30_14060).
- Selenophosphoric acid <=> L-Selenocysteinyl-tRNA(Sec). L-Seryl-tRNA(Sec) + Selenophosphoric acid <=> L-Selenocysteinyl-tRNA(Sec) + Orthophosphate (R08219, EC 2.9.1.1). Catalysed by L-seryl-tRNA(Ser) seleniumtransferase: EXU30_14085.
- Linoleate <=> Phosphatidylcholine. Phosphatidylcholine + H2O <=> 1-Acyl-sn-glycero-3-phosphocholine + Linoleate (R07064, EC 3.1.1.4). Catalysed by phospholipase A1/A2: EXU30_14310.
- Glutaminyl-tRNA <=> L-Glutamine. ATP + L-Glutamine + tRNA(Gln) <=> AMP + Diphosphate + Glutaminyl-tRNA (R03652, EC 6.1.1.18). Catalysed by glutaminyl-tRNA synthetase: glnS (EXU30_16845).
- 2',3'-Cyclic CMP <=> 3'-CMP. 2',3'-Cyclic CMP + H2O <=> 3'-CMP (R03929, EC 3.1.4.16). Catalysed by 2',3'-cyclic-nucleotide 2'-phosphodiesterase / 3'-nucleotidase: EXU30_18595.
- 3'-CMP <=> Cytidine. 3'-CMP + H2O <=> Cytidine + Orthophosphate (R02370, EC 3.1.3.6). Catalysed by 2',3'-cyclic-nucleotide 2'-phosphodiesterase / 3'-nucleotidase: EXU30_18595; 5'/3'-nucleotidase: surE.
- 3-Hydroxyisovaleryl-CoA <=> 3-Methylcrotonyl-CoA. 3-Hydroxyisovaleryl-CoA <=> 3-Methylcrotonyl-CoA + H2O (R04137, EC 4.2.1.17). Catalysed by 3-hydroxyacyl-CoA dehydrogenase / enoyl-CoA hydratase / 3-hydroxybutyryl-CoA epimerase: fadJ; 3-hydroxyacyl-CoA dehydrogenase / enoyl-CoA hydratase / 3-hydroxybutyryl-CoA epimerase / enoyl-CoA isomerase: fadB.
- Globoside <=> alpha-D-Galactosyl-(1->4)-beta-D-galactosyl-(1->4)-beta-D-glucosyl-(1<->1)-ceramide. alpha-D-Galactosyl-(1->4)-beta-D-galactosyl-(1->4)-beta-D-glucosyl-(1<->1)-ceramide + N-Acetyl-D-galactosamine <=> Globoside + H2O (R04184, EC 3.2.1.52). Catalysed by hexosaminidase: EXU30_03080.
- (2S,3S)-3-Hydroxy-2-methylbutanoyl-CoA <=> 2-Methylacetoacetyl-CoA. (2S,3S)-3-Hydroxy-2-methylbutanoyl-CoA + NAD+ <=> 2-Methylacetoacetyl-CoA + NADH + H+ (R04203, EC 1.1.1.35). Catalysed by 3-hydroxyacyl-CoA dehydrogenase / enoyl-CoA hydratase / 3-hydroxybutyryl-CoA epimerase: fadJ; 3-hydroxyacyl-CoA dehydrogenase / enoyl-CoA hydratase / 3-hydroxybutyryl-CoA epimerase / enoyl-CoA isomerase: fadB.
- (2S,3S)-3-Hydroxy-2-methylbutanoyl-CoA <=> 2-Methylbut-2-enoyl-CoA. (2S,3S)-3-Hydroxy-2-methylbutanoyl-CoA <=> 2-Methylbut-2-enoyl-CoA + H2O (R04204, EC 4.2.1.17). Catalysed by 3-hydroxyacyl-CoA dehydrogenase / enoyl-CoA hydratase / 3-hydroxybutyryl-CoA epimerase: fadJ; 3-hydroxyacyl-CoA dehydrogenase / enoyl-CoA hydratase / 3-hydroxybutyryl-CoA epimerase / enoyl-CoA isomerase: fadB.
- 2-Methylbut-2-enoyl-CoA <=> (S)-2-Methylbutanoyl-CoA. (S)-2-Methylbutanoyl-CoA + Acceptor <=> 2-Methylbut-2-enoyl-CoA + Reduced acceptor (R03172, EC 1.3.8.7). Catalysed by acyl-CoA dehydrogenase: EXU30_10130.
- N-Acetyl-D-galactosaminyl-(N-acetylneuraminyl)-D-galactosyl-D-glucosylceramide <=> GM3. N-Acetyl-D-galactosaminyl-(N-acetylneuraminyl)-D-galactosyl-D-glucosylceramide + H2O <=> GM3 + N-Acetyl-D-galactosamine (R04586, EC 3.2.1.52). Catalysed by hexosaminidase: EXU30_03080.
- L-Selenocysteine <=> L-Selenocystathionine. O-Phosphorylhomoserine + L-Selenocysteine <=> L-Selenocystathionine + Orthophosphate (R04944, EC 2.5.1.48). Catalysed by cystathionine gamma-synthase: metB.
- L-Selenocystathionine <=> Selenohomocysteine. L-Selenocystathionine + H2O <=> Selenohomocysteine + Ammonia + Pyruvate (R04941, EC 4.4.1.13). Catalysed by cysteine-S-conjugate beta-lyase: EXU30_01455.
- Selenohomocysteine <=> L-Selenomethionine. Selenohomocysteine + 5-Methyltetrahydropteroyltri-L-glutamate <=> L-Selenomethionine + Tetrahydropteroyltri-L-glutamate (R09365, EC 2.1.1.13, 2.1.1.14). Catalysed by 5-methyltetrahydrofolate--homocysteine methyltransferase: metH; 5-methyltetrahydropteroyltriglutamate--homocysteine methyltransferase: metE.
- L-Selenomethionine <=> Methaneselenol. L-Selenomethionine + H2O <=> Methaneselenol + Ammonia + 2-Oxobutanoate (R04770, EC 4.4.1.11). Catalysed by methionine-gamma-lyase: megL.
- L-Selenomethionine <=> Selenomethionyl-tRNA(Met). ATP + L-Selenomethionine + tRNA(Met) <=> AMP + Diphosphate + Selenomethionyl-tRNA(Met) (R04773, EC 6.1.1.10). Catalysed by methionyl-tRNA synthetase: EXU30_19210.
- L-Selenocysteine <=> L-Selenocystathionine. O-Succinyl-L-homoserine + L-Selenocysteine <=> L-Selenocystathionine + Succinate (R04946, EC 2.5.1.48). Catalysed by cystathionine gamma-synthase: metB.
- GA2 <=> Lactosylceramide. GA2 + H2O <=> Lactosylceramide + N-Acetyl-D-galactosamine (R03492, EC 3.2.1.52). Catalysed by hexosaminidase: EXU30_03080.
- 2',3'-Cyclic GMP <=> Guanosine 3'-phosphate. 2',3'-Cyclic GMP + H2O <=> Guanosine 3'-phosphate (R05135, EC 3.1.4.16). Catalysed by 2',3'-cyclic-nucleotide 2'-phosphodiesterase / 3'-nucleotidase: EXU30_18595.
- Guanosine 3'-phosphate <=> Guanosine. Guanosine 3'-phosphate + H2O <=> Guanosine + Orthophosphate (R02148, EC 3.1.3.6). Catalysed by 2',3'-cyclic-nucleotide 2'-phosphodiesterase / 3'-nucleotidase: EXU30_18595; 5'/3'-nucleotidase: surE.
- trans-3-Chloroallyl aldehyde <=> trans-3-Chloro-2-propene-1-ol. trans-3-Chloro-2-propene-1-ol + NAD+ <=> trans-3-Chloroallyl aldehyde + NADH + H+ (R05233, EC 1.1.1.1). Catalysed by S-(hydroxymethyl)glutathione dehydrogenase / alcohol dehydrogenase: EXU30_10310; alcohol dehydrogenase: yiaY.
- cis-3-Chloroallyl aldehyde <=> cis-3-Chloro-2-propene-1-ol. cis-3-Chloro-2-propene-1-ol + NAD+ <=> cis-3-Chloroallyl aldehyde + NADH + H+ (R05234, EC 1.1.1.1). Catalysed by S-(hydroxymethyl)glutathione dehydrogenase / alcohol dehydrogenase: EXU30_10310; alcohol dehydrogenase: yiaY.
- Reduced riboflavin <=> Riboflavin. Reduced riboflavin + NADP+ <=> Riboflavin + NADPH + H+ (R05707, EC 1.5.1.41). Catalysed by NAD(P)H-flavin reductase: EXU30_06960.
- L-Allothreonine <=> Glycine. L-Allothreonine <=> Glycine + Acetaldehyde (R06171, EC 4.1.2.48). Catalysed by threonine aldolase: EXU30_03320.
- 1-(1-Alkenyl)-sn-glycero-3-phosphoethanolamine <=> O-1-Alk-1-enyl-2-acyl-sn-glycero-3-phosphoethanolamine. O-1-Alk-1-enyl-2-acyl-sn-glycero-3-phosphoethanolamine + H2O <=> 1-(1-Alkenyl)-sn-glycero-3-phosphoethanolamine + Carboxylate (R07379, EC 3.1.1.4). Catalysed by phospholipase A1/A2: EXU30_14310.
- Reduced riboflavin <=> Riboflavin. Reduced riboflavin + NAD+ <=> Riboflavin + NADH + H+ (R09750, EC 1.5.1.41). Catalysed by NAD(P)H-flavin reductase: EXU30_06960.
- Linamarin <=> Acetone cyanohydrin. Linamarin + H2O <=> Acetone cyanohydrin + beta-D-Glucose (R10040, EC 3.2.1.21). Catalysed by beta-glucosidase: EXU30_17395; beta-glucosidase: EXU30_17385.
- (S)-2-Aminobutanoate <=> 2-Oxobutanoate. (S)-2-Aminobutanoate + 2-Oxoglutarate <=> 2-Oxobutanoate + L-Glutamate (R10991, EC 2.6.1.42). Catalysed by branched-chain amino acid aminotransferase: EXU30_12815.
- gamma-L-Glutamyl-L-2-aminobutyrate <=> Ophthalmate. ATP + gamma-L-Glutamyl-L-2-aminobutyrate + Glycine <=> ADP + Orthophosphate + Ophthalmate (R10994, EC 6.3.2.3). Catalysed by glutathione synthase: EXU30_07675.
- H. pylori KDO2-lipid IVA <=> Stearoyl-KDO2-lipid IVA. Octadecanoyl-[acyl-carrier protein] + H. pylori KDO2-lipid IVA <=> Stearoyl-KDO2-lipid IVA + Acyl-carrier protein (R12193, EC 2.3.1.-). Catalysed by Kdo2-lipid IVA lauroyltransferase/acyltransferase: lpxL.
- Daidzin <=> Daidzein. Daidzin + H2O <=> Daidzein + beta-D-Glucose (R13051, EC 3.2.1.21). Catalysed by beta-glucosidase: EXU30_17395; beta-glucosidase: EXU30_17385.
- Acyl-[acyl-carrier protein] + Malonyl-[acyl-carrier protein] <=> 3-Oxoacyl-[acyl-carrier protein] + CO2 + Acyl-carrier protein (R02768, EC 2.3.1.179, 2.3.1.41). Catalysed by 3-oxoacyl-[acyl-carrier-protein] synthase I: EXU30_02645, EXU30_04180; 3-oxoacyl-[acyl-carrier-protein] synthase II: fabF, EXU30_04195.

Other genes on the map:
- ccoN (EXU30_19495): cytochrome-c oxidase, cbb3-type subunit I [K00404; EC 7.1.1.9]
- ccoO (EXU30_19490): cytochrome-c oxidase, cbb3-type subunit II [K00405]
- ccoP (EXU30_19480): cytochrome-c oxidase, cbb3-type subunit III [K00406]
- EXU30_19485: cbb3-type cytochrome c oxidase subunit 3 [K00407]
- petA (EXU30_06515): ubiquinol-cytochrome c reductase iron-sulfur subunit [K00411; EC 7.1.1.8]
- EXU30_06510: cytochrome bc complex cytochrome b subunit [K00412]
- EXU30_06505: cytochrome c1 [K00413]
- cydX (EXU30_03040): cytochrome bd-I oxidase subunit CydX [K00424; EC 7.1.1.7]
- EXU30_09500: acyl-CoA desaturase [K00507; EC 1.14.19.1]
- atpB (EXU30_10255): F0F1 ATP synthase subunit A [K02108]
- atpF (EXU30_10245): F0F1 ATP synthase subunit B [K02109]
- atpE (EXU30_10250): F0F1 ATP synthase subunit C [K02110]
- atpA (EXU30_10235): F0F1 ATP synthase subunit alpha [K02111; EC 7.1.2.2, 7.2.2.1]
- atpD (EXU30_10225): F0F1 ATP synthase subunit beta [K02112; EC 7.1.2.2, 7.2.2.1]
- atpH (EXU30_10240): F0F1 ATP synthase subunit delta [K02113]
- atpC (EXU30_10220): F0F1 ATP synthase subunit epsilon [K02114]
- atpG (EXU30_10230): F0F1 ATP synthase subunit gamma [K02115]
- EXU30_12425: cytochrome c oxidase assembly protein [K02258]
- ctaD (EXU30_12430): cytochrome c oxidase subunit I [K02274; EC 7.1.1.9]
- coxB (EXU30_12435): cytochrome c oxidase subunit II [K02275; EC 7.1.1.9]
- EXU30_12420: cytochrome c oxidase subunit 3 [K02276; EC 7.1.1.9]
- EXU30_11980: peptidoglycan glycosyltransferase FtsI [K03587; EC 3.4.16.4]
- mrcB (EXU30_06310): penicillin-binding protein 1B [K05365; EC 2.4.99.28, 3.4.16.4]
- EXU30_12600: PBP1A family penicillin-binding protein [K05366; EC 2.4.99.28, 3.4.16.4]
- mrdA (EXU30_06205): penicillin-binding protein 2 [K05515; EC 3.4.16.4]
- EXU30_06225: D-alanyl-D-alanine carboxypeptidase [K07258; EC 3.4.16.4]
- dacB (EXU30_00715): D-alanyl-D-alanine carboxypeptidase/D-alanyl-D-alanine-endopeptidase [K07259; EC 3.4.16.4, 3.4.21.-]
- EXU30_03455: CRTAC1 family protein [K21162]
- EXU30_05320: SCP2 domain-containing protein [K24843]

Modules complete in this genome:
- Valine/isoleucine biosynthesis, pyruvate => valine / 2-oxobutanoate => isoleucine (M00019)
- Serine biosynthesis, glycerate-3P => serine (M00020)
- Cysteine biosynthesis, serine => cysteine (M00021)
- Shikimate pathway, phosphoenolpyruvate + erythrose-4P => chorismate (M00022)
- Tryptophan biosynthesis, chorismate => tryptophan (M00023)
- Phenylalanine biosynthesis, chorismate => phenylpyruvate => phenylalanine (M00024)
- Tyrosine biosynthesis, chorismate => HPP => tyrosine (M00025)
- Riboflavin biosynthesis, plants and bacteria, GTP => riboflavin/FMN/FAD (M00125)
- Tetrahydrofolate biosynthesis, GTP => THF (M00126)
- Histidine biosynthesis, PRPP => histidine (M00026)
- Ornithine biosynthesis, glutamate => ornithine (M00028)
- Thiamine biosynthesis, prokaryotes, AIR (+ DXP/tyrosine) => TMP/TPP (M00127)
- Adenine ribonucleotide biosynthesis, IMP => ADP,ATP (M00049)
- Guanine ribonucleotide biosynthesis, IMP => GDP,GTP (M00050)
- Pyrimidine ribonucleotide biosynthesis, UMP => UDP/UTP,CDP/CTP (M00052)
- Cytochrome c oxidase, cbb3-type (M00156)
- Deoxyribonucleotide biosynthesis, ADP/GDP/CDP/UDP => dATP/dGTP/dCTP/dUTP (M00053)
- Leucine degradation, leucine => acetoacetate + acetyl-CoA (M00036)
- beta-Oxidation, acyl-CoA synthesis (M00086)
- Polyamine biosynthesis, arginine => agmatine => putrescine => spermidine (M00133)
- KDO2-lipid A biosynthesis, Raetz pathway, LpxL-LpxM type (M00060)
- CMP-KDO biosynthesis, ribulose-5P => CMP-KDO (M00063)
- ADP-LDmanHep biosynthesis, sedoheptulose-7P => ADP-LDmanHep (M00064)
- Cytochrome bd ubiquinol oxidase (M00153)
- Tyrosine degradation, tyrosine => homogentisate (M00044)
- Histidine degradation, histidine => N-formiminoglutamate => glutamate (M00045)
- Succinate dehydrogenase, prokaryotes (M00149)
- Citrate cycle, first carbon oxidation, oxaloacetate => 2-oxoglutarate (M00010)
- Citrate cycle, second carbon oxidation, 2-oxoglutarate => oxaloacetate (M00011)
- Glyoxylate cycle (M00012)
- Glycolysis, core module involving three-carbon compounds (M00002)
- Pentose phosphate pathway (Pentose phosphate cycle) (M00004)
- PRPP biosynthesis, ribose-5P => PRPP (M00005)
- Pentose phosphate pathway, oxidative phase, glucose-6P => ribulose-5P (M00006)
- NAD biosynthesis, aspartate => quinolinate => NAD (M00115)
- Menaquinone biosynthesis, chorismate (+ polyprenyl-PP) => menaquinol (M00116)
- Pentose phosphate pathway, non-oxidative phase, fructose-6P => ribose-5P (M00007)
- Entner-Doudoroff pathway, glucose-6P => glyceraldehyde-3P + pyruvate (M00008)
- Citrate cycle (TCA cycle, Krebs cycle) (M00009)
- Proline biosynthesis, glutamate => proline (M00015)
- Lysine biosynthesis, succinyl-DAP pathway, aspartate => lysine (M00016)
- Methionine biosynthesis, aspartate => homoserine => methionine (M00017)
- Threonine biosynthesis, aspartate => homoserine => threonine (M00018)
- Coenzyme A biosynthesis, pantothenate => CoA (M00120)
- Heme biosynthesis, plants and bacteria, glutamate => heme (M00121)
- Cobalamin biosynthesis, cobyrinate a,c-diamide => cobalamin (M00122)
- Biotin biosynthesis, pimeloyl-ACP/CoA => biotin (M00123)
- Pyridoxal phosphate biosynthesis, erythrose-4P => pyridoxal-P (M00124)
- Assimilatory sulfate reduction, sulfate => H2S (M00176)
- Cytochrome bc1 complex respiratory unit (M00151)
- Cytochrome c oxidase, prokaryotes (M00155)
- Glycine cleavage system (M00621)
- Und-P-alpha-L-Ara4N biosynthesis, UDP-Glc => UDP-L-Ara4FN => Und-P-alpha-L-Ara4N (M00761)
- Dissimilatory nitrate reduction, nitrate => ammonia (M00530)
- Isoleucine biosynthesis, threonine => 2-oxobutanoate => isoleucine (M00570)
- F-type ATPase, prokaryotes and chloroplasts (M00157)
- Phosphate acetyltransferase-acetate kinase pathway, acetyl-CoA => acetate (M00579)
- Leucine biosynthesis, 2-oxoisovalerate => 2-oxoisocaproate (M00432)
- Fatty acid biosynthesis, elongation (M00083)
- CAM (Crassulacean acid metabolism), dark (M00168)
- Pyruvate oxidation, pyruvate => acetyl-CoA (M00307)
- beta-Oxidation (M00087)
- Arginine biosynthesis, ornithine => arginine (M00844)
- Glycogen degradation, glycogen => glucose-6P (M00855)
- Lipoic acid biosynthesis, plants and bacteria, octanoyl-ACP => dihydrolipoyl-E2/H (M00881)
- Molybdenum cofactor biosynthesis, GTP => molybdenum cofactor (M00880)
- Proline degradation, proline => glutamate (M00970)
- UDP-GlcNAc biosynthesis, prokaryotes, Fru-6P => UDP-GlcNAc (M00909)
- Ubiquinone biosynthesis, O2-independent, prokaryotes, chorismate (+ polyprenyl-PP) => ubiquinol (M00989)
- UDP-MurNAc biosynthesis, Fru-6P => UDP-MurNAc (M00995)
- GDP-L-Fuc biosynthesis, GDP-Man => GDP-L-Fuc (M01016)
- UDP-GlcA/GalA biosynthesis, UDP-Glc => UDP-GlcA => UDP-GalA (M00999)
- UDP-MurNAc biosynthesis, anhMurNAc => UDP-MurNAc (M00996)
- Methylcitrate cycle (M00982)
